A KEGG organism pathway
Organism: Kwoniella mangroviensis (Eukaryotes > Fungi > Basidiomycetes > Tremellomycetes) (part 8 of 8)
Projected from a reference pathway through KEGG orthologs, so not all of it need apply to this organism.

## Further reactions
Pyridoxal <=> Pyridoxamine. Pyridoxamine + H2O + Oxygen <=> Pyridoxal + Ammonia + Hydrogen peroxide (R01710, EC 1.4.3.5). Catalysed by pyridoxamine 5'-phosphate oxidase: I203_107122, I203_101061.
Pyridoxal <=> Pyridoxine. Pyridoxine + Oxygen <=> Pyridoxal + Hydrogen peroxide (R01711, EC 1.4.3.5). Catalysed by pyridoxamine 5'-phosphate oxidase: I203_107122, I203_101061.
(R)-S-Lactoylglutathione <=> (R)-Lactate. (R)-S-Lactoylglutathione + H2O <=> Glutathione + (R)-Lactate (R01736, EC 3.1.2.6). Catalysed by hydroxyacylglutathione hydrolase: I203_102143 (30163152).
O-Acetyl-L-homoserine <=> L-Homoserine. Acetyl-CoA + L-Homoserine <=> CoA + O-Acetyl-L-homoserine (R01776, EC 2.3.1.31). Catalysed by homoserine O-acetyltransferase/O-succinyltransferase: I203_103724.
D-Glucosamine <=> D-Glucosamine 6-phosphate. ATP + D-Glucosamine <=> ADP + D-Glucosamine 6-phosphate (R01961, EC 2.7.1.1). Catalysed by hexokinase: I203_101028, I203_108277.
O-Acetyl-L-homoserine <=> L-Homocysteine. O-Acetyl-L-homoserine + Thiosulfate + Thioredoxin + H+ <=> L-Homocysteine + Sulfite + Thioredoxin disulfide + Acetate (R02026). Catalysed by cystathionine gamma-synthase: I203_101245.
Imidazole-4-acetaldehyde <=> Imidazole-4-acetate. Imidazole-4-acetaldehyde + NAD+ + H2O <=> Imidazole-4-acetate + NADH + H+ (R04065, EC 1.2.1.3). Catalysed by aldehyde dehydrogenase (NAD+): I203_104745, I203_105351, I203_100418, I203_105095; aldehyde dehydrogenase family 7 member A1: I203_100779.
5alpha-Pregnane-3,20-dione <=> Progesterone. 5alpha-Pregnane-3,20-dione + NADP+ <=> Progesterone + NADPH + H+ (R02208, EC 1.3.1.22). Catalysed by 3-oxo-5-alpha-steroid 4-dehydrogenase 1: I203_103985.
Nicotinamide-beta-riboside <=> Nicotinamide D-ribonucleotide. Nicotinamide D-ribonucleotide + H2O <=> Nicotinamide-beta-riboside + Orthophosphate (R02323, EC 3.1.3.5). Catalysed by 5'-nucleotidase: I203_105336.
Nicotinamide D-ribonucleotide <=> NAD+. NAD+ + H2O <=> AMP + Nicotinamide D-ribonucleotide (R00103, EC 3.6.1.22). Catalysed by NAD+ diphosphatase: I203_104815.
Nicotinamide D-ribonucleotide <=> NAD+. ATP + Nicotinamide D-ribonucleotide <=> Diphosphate + NAD+ (R00137, EC 2.7.7.1, 2.7.7.18). Catalysed by nicotinamide mononucleotide adenylyltransferase: I203_100086; nicotinamide-nucleotide adenylyltransferase: I203_102922.
Nicotinamide-beta-riboside <=> Nicotinamide D-ribonucleotide. ATP + Nicotinamide-beta-riboside <=> ADP + Nicotinamide D-ribonucleotide (R02324, EC 2.7.1.22). Catalysed by nicotinamide/nicotinate riboside kinase: I203_103281.
L-Rhamnofuranose <=> L-Rhamnono-1,4-lactone. L-Rhamnofuranose + NAD+ <=> L-Rhamnono-1,4-lactone + NADH + H+ (R03942, EC 1.1.1.173). Catalysed by L-rhamnose 1-dehydrogenase: I203_108529 (30165237).
L-Rhamnonate <=> 2-Dehydro-3-deoxy-L-rhamnonate. L-Rhamnonate <=> 2-Dehydro-3-deoxy-L-rhamnonate + H2O (R03774, EC 4.2.1.90). Catalysed by L-rhamnonate dehydratase: I203_108530 (30165238).
Deoxycytidine <=> Deoxyuridine. Deoxycytidine + H2O <=> Deoxyuridine + Ammonia (R02485, EC 3.5.4.5). Catalysed by cytidine deaminase: I203_106499.
Deoxyuridine <=> dUMP. dUMP + H2O <=> Deoxyuridine + Orthophosphate (R02102, EC 3.1.3.5, 3.1.3.89). Catalysed by 5'-nucleotidase: I203_105336; 5'-deoxynucleotidase: I203_107678.
(R)-Lactaldehyde <=> Methylglyoxal. (R)-Lactaldehyde + NAD+ <=> Methylglyoxal + NADH + H+ (R02527, EC 1.1.1.79). Catalysed by glyoxylate/hydroxypyruvate reductase: I203_106671.
(R)-S-Lactoylglutathione <=> Methylglyoxal. (R)-S-Lactoylglutathione <=> Glutathione + Methylglyoxal (R02530, EC 4.4.1.5). Catalysed by lactoylglutathione lyase: I203_103568 (30164146).
N-Trimethyl-2-aminoethylphosphonate <=> CMP-N-trimethyl-2-aminoethylphosphonate. CTP + N-Trimethyl-2-aminoethylphosphonate <=> Diphosphate + CMP-N-trimethyl-2-aminoethylphosphonate (R02590, EC 2.7.7.15). Catalysed by choline-phosphate cytidylyltransferase: I203_105641.
beta-D-Fructose 6-phosphate <=> alpha-D-Glucose 6-phosphate. alpha-D-Glucose 6-phosphate <=> beta-D-Fructose 6-phosphate (R02740, EC 5.3.1.9). Catalysed by glucose-6-phosphate isomerase: I203_108353.
XTP <=> Xanthosine 5'-phosphate. XTP + H2O <=> Xanthosine 5'-phosphate + Diphosphate (R02720, EC 3.6.1.66). Catalysed by XTP/dITP diphosphohydrolase: I203_104101.
Pantetheine <=> Pantetheine 4'-phosphate. ATP + Pantetheine <=> ADP + Pantetheine 4'-phosphate (R02971, EC 2.7.1.33). Catalysed by type II pantothenate kinase: I203_106488.
Leukotriene B4 <=> Leukotriene A4. Leukotriene A4 + H2O <=> Leukotriene B4 (R03057, EC 3.3.2.6). Catalysed by leukotriene-A4 hydrolase: I203_104698 (30160170).
O-Acetyl-L-homoserine <=> L-Cystathionine. O-Acetyl-L-homoserine + L-Cysteine <=> L-Cystathionine + Acetate (R03217, EC 2.5.1.48). Catalysed by cystathionine gamma-synthase: I203_101245.
4-Trimethylammoniobutanal <=> 4-Trimethylammoniobutanoate. 4-Trimethylammoniobutanal + NAD+ + H2O <=> 4-Trimethylammoniobutanoate + NADH + H+ (R03283, EC 1.2.1.3). Catalysed by aldehyde dehydrogenase (NAD+): I203_104745, I203_105351, I203_100418, I203_105095; aldehyde dehydrogenase family 7 member A1: I203_100779.
4-Trimethylammoniobutanoate <=> Carnitine. 4-Trimethylammoniobutanoate + 2-Oxoglutarate + Oxygen <=> Carnitine + Succinate + CO2 (R02397, EC 1.14.11.1). Catalysed by gamma-butyrobetaine dioxygenase: I203_105645 (30161272).
Pseudouridine <=> Pseudouridine 5'-phosphate. ATP + Pseudouridine <=> ADP + Pseudouridine 5'-phosphate (R03315, EC 2.7.1.83). Catalysed by pseudouridylate synthase / pseudouridine kinase: I203_101098.
N6,N6,N6-Trimethyl-L-lysine <=> (3S)-3-Hydroxy-N6,N6,N6-trimethyl-L-lysine. N6,N6,N6-Trimethyl-L-lysine + 2-Oxoglutarate + Oxygen <=> (3S)-3-Hydroxy-N6,N6,N6-trimethyl-L-lysine + Succinate + CO2 (R03451, EC 1.14.11.8). Catalysed by trimethyllysine dioxygenase: I203_105383 (30161013).
2-Hydroxyglutarate <=> 2-Oxoglutarate. 2-Hydroxyglutarate + FAD <=> 2-Oxoglutarate + FADH2 (R03534, EC 1.1.99.2). Catalysed by 2-hydroxyglutarate dehydrogenase: I203_100588 (30166975).
Cyanate <=> Carbamate. Cyanate + H+ + HCO3- <=> CO2 + Carbamate (R03546, EC 4.2.1.104). Catalysed by cyanate lyase: I203_107669 (30162230).
Carbamate <=> Carbamoyl phosphate. ATP + Carbamate <=> ADP + Carbamoyl phosphate (R01395, EC 6.3.5.5). Catalysed by carbamoyl-phosphate synthase large subunit: I203_106756; carbamoyl-phosphate synthase small subunit: I203_107474; carbamoyl-phosphate synthase / aspartate carbamoyltransferase: I203_104642.
D-Allose 6-phosphate <=> D-Allulose 6-phosphate (R09030, EC 5.3.1.6). Catalysed by ribose 5-phosphate isomerase B: I203_100539.
Glutaminyl-tRNA <=> L-Glutamine. ATP + L-Glutamine + tRNA(Gln) <=> AMP + Diphosphate + Glutaminyl-tRNA (R03652, EC 6.1.1.18). Catalysed by glutaminyl-tRNA synthetase: I203_104280 (30160588).
2-Dehydro-3-deoxy-L-fuconate <=> L-Fuconate. L-Fuconate <=> 2-Dehydro-3-deoxy-L-fuconate + H2O (R03688, EC 4.2.1.68). Catalysed by L-fuconate dehydratase: I203_107976 (30164683), I203_105103 (30168242).
Aminoacetone <=> Methylglyoxal. Aminoacetone + H2O + Oxygen <=> Methylglyoxal + Ammonia + Hydrogen peroxide (R02529, EC 1.4.3.21). Catalysed by primary-amine oxidase: I203_104924, I203_104748, I203_108128, I203_100446, I203_105101.
Phylloquinone <=> Phylloquinol. Phylloquinone + NADH + H+ <=> Phylloquinol + NAD+ (R03816, EC 1.6.5.2). Catalysed by NAD(P)H dehydrogenase (quinone): I203_108439, I203_108440.
Tryparedoxin <=> Tryparedoxin disulfide. 2'-Deoxyribonucleoside diphosphate + Tryparedoxin disulfide + H2O <=> Ribonucleoside diphosphate + Tryparedoxin (R08363, EC 1.17.4.1). Catalysed by ribonucleoside-diphosphate reductase subunit M1: I203_104502; ribonucleoside-diphosphate reductase subunit M2: I203_105747, I203_103052.
Protein lysine <=> Protein N6-methyl-L-lysine. Protein lysine + S-Adenosyl-L-methionine <=> Protein N6-methyl-L-lysine + S-Adenosyl-L-homocysteine (R03875, EC 2.1.1.354, 2.1.1.357, 2.1.1.359, 2.1.1.360). Catalysed by [histone H3]-lysine4 N-trimethyltransferase SETD1: I203_102115 (30163123); [histone H3]-lysine79 N-trimethyltransferase: I203_106210 (30164497); [histone H3]-lysine36 N-dimethyltransferase SETMAR: I203_101469 (30165335); [histone H3]-lysine36 N-trimethyltransferase: I203_103142 (30167298).
Protein N6-methyl-L-lysine <=> Protein N6,N6-dimethyl-L-lysine. S-Adenosyl-L-methionine + Protein N6-methyl-L-lysine <=> S-Adenosyl-L-homocysteine + Protein N6,N6-dimethyl-L-lysine (R04866, EC 2.1.1.354, 2.1.1.357, 2.1.1.359, 2.1.1.360, 2.1.1.362). Catalysed by [histone H3]-lysine4 N-trimethyltransferase SETD1: I203_102115; [histone H3]-lysine79 N-trimethyltransferase: I203_106210; [histone H4]-N-methyl-L-lysine20 N-methyltransferase: I203_106497 (30166820); [histone H3]-lysine36 N-dimethyltransferase SETMAR: I203_101469; [histone H3]-lysine36 N-trimethyltransferase: I203_103142.
Protein N6,N6-dimethyl-L-lysine <=> Protein N6,N6,N6-trimethyl-L-lysine. S-Adenosyl-L-methionine + Protein N6,N6-dimethyl-L-lysine <=> S-Adenosyl-L-homocysteine + Protein N6,N6,N6-trimethyl-L-lysine (R04867, EC 2.1.1.354, 2.1.1.359, 2.1.1.360). Catalysed by [histone H3]-lysine4 N-trimethyltransferase SETD1: I203_102115; [histone H3]-lysine79 N-trimethyltransferase: I203_106210; [histone H3]-lysine36 N-trimethyltransferase: I203_103142.
Glutaminyl-tRNA <=> L-Glutamyl-tRNA(Gln). Glutaminyl-tRNA + L-Glutamate + Orthophosphate + ADP <=> L-Glutamyl-tRNA(Gln) + L-Glutamine + ATP + H2O (R03905, EC 6.3.5.7). Catalysed by aspartyl-tRNA(Asn)/glutamyl-tRNA(Gln) amidotransferase subunit A: I203_107621 (30162182); aspartyl-tRNA(Asn)/glutamyl-tRNA(Gln) amidotransferase subunit B: I203_104966 (30159903).
3-Hydroxyisovaleryl-CoA <=> 3-Methylcrotonyl-CoA. 3-Hydroxyisovaleryl-CoA <=> 3-Methylcrotonyl-CoA + H2O (R04137, EC 4.2.1.17). Catalysed by enoyl-CoA hydratase: I203_103871.
(2S,3S)-3-Hydroxy-2-methylbutanoyl-CoA <=> 2-Methylacetoacetyl-CoA. (2S,3S)-3-Hydroxy-2-methylbutanoyl-CoA + NAD+ <=> 2-Methylacetoacetyl-CoA + NADH + H+ (R04203, EC 1.1.1.35). Catalysed by 3-hydroxyacyl-CoA dehydrogenase: I203_103392.
(2S,3S)-3-Hydroxy-2-methylbutanoyl-CoA <=> 2-Methylbut-2-enoyl-CoA. (2S,3S)-3-Hydroxy-2-methylbutanoyl-CoA <=> 2-Methylbut-2-enoyl-CoA + H2O (R04204, EC 4.2.1.17). Catalysed by enoyl-CoA hydratase: I203_103871.
2-Methylbut-2-enoyl-CoA <=> (S)-2-Methylbutanoyl-CoA. (S)-2-Methylbutanoyl-CoA + Acceptor <=> 2-Methylbut-2-enoyl-CoA + Reduced acceptor (R03172, EC 1.3.8.5, 1.3.8.7). Catalysed by acyl-CoA dehydrogenase: I203_107177, I203_106009; short-chain 2-methylacyl-CoA dehydrogenase: I203_101990.
CMP-2-aminoethylphosphonate <=> Diacylglyceryl-2-aminoethylphosphonate. CMP-2-aminoethylphosphonate + 1,2-Diacyl-sn-glycerol <=> CMP + Diacylglyceryl-2-aminoethylphosphonate (R04920, EC 2.7.8.1). Catalysed by ethanolaminephosphotransferase: I203_107716.
O-1-Alk-1-enyl-2-acyl-sn-glycero-3-phosphoethanolamine <=> 1-Alkenyl-2-acylglycerol. O-1-Alk-1-enyl-2-acyl-sn-glycero-3-phosphoethanolamine + CMP <=> 1-Alkenyl-2-acylglycerol + CDP-ethanolamine (R07384, EC 2.7.8.1). Catalysed by ethanolaminephosphotransferase: I203_107716.
O-1-Alk-1-enyl-2-acyl-sn-glycero-3-phosphoethanolamine <=> 2-Acyl-1-(1-alkenyl)-sn-glycero-3-phosphate. O-1-Alk-1-enyl-2-acyl-sn-glycero-3-phosphoethanolamine + H2O <=> 2-Acyl-1-(1-alkenyl)-sn-glycero-3-phosphate + Ethanolamine (R07385, EC 3.1.4.4). Catalysed by phospholipase D1/2: I203_102897, I203_102435.
Phosphatidylinositol-3,4,5-trisphosphate <=> 1-Phosphatidyl-D-myo-inositol 4,5-bisphosphate. Phosphatidylinositol-3,4,5-trisphosphate + H2O <=> 1-Phosphatidyl-D-myo-inositol 4,5-bisphosphate + Orthophosphate (R04513, EC 3.1.3.67). Catalysed by phosphatidylinositol-3,4,5-trisphosphate 3-phosphatase and dual-specificity protein phosphatase PTEN: I203_107008.
5-Hydroxyindoleacetaldehyde <=> 5-Hydroxyindoleacetate. 5-Hydroxyindoleacetaldehyde + NAD+ + H2O <=> 5-Hydroxyindoleacetate + H+ + NADH (R04903, EC 1.2.1.3). Catalysed by aldehyde dehydrogenase (NAD+): I203_104745, I203_105351, I203_100418, I203_105095; aldehyde dehydrogenase family 7 member A1: I203_100779.
5-Hydroxykynurenamine <=> 5-Hydroxykynurenine. 5-Hydroxykynurenamine + CO2 <=> 5-Hydroxykynurenine (R04909, EC 4.1.1.28). Catalysed by aromatic-L-amino-acid/L-tryptophan decarboxylase: I203_107385.
Se-Methyl-L-selenocysteine <=> Methaneselenol. Se-Methyl-L-selenocysteine + H2O <=> Pyruvate + Ammonia + Methaneselenol (R09366, EC 4.4.1.1). Catalysed by cystathionine gamma-lyase: I203_101783.
L-Selenocysteine <=> L-Selenocystathionine. O-Phosphorylhomoserine + L-Selenocysteine <=> L-Selenocystathionine + Orthophosphate (R04944, EC 2.5.1.48). Catalysed by cystathionine gamma-synthase: I203_101245.
Selenohomocysteine <=> L-Selenomethionine. Selenohomocysteine + 5-Methyltetrahydropteroyltri-L-glutamate <=> L-Selenomethionine + Tetrahydropteroyltri-L-glutamate (R09365, EC 2.1.1.14). Catalysed by 5-methyltetrahydropteroyltriglutamate--homocysteine methyltransferase: I203_105919.
L-Selenomethionine <=> Methaneselenol. L-Selenomethionine + H2O <=> Methaneselenol + Ammonia + 2-Oxobutanoate (R04770, EC 4.4.1.1). Catalysed by cystathionine gamma-lyase: I203_101783.
L-Selenomethionine <=> Selenomethionyl-tRNA(Met). ATP + L-Selenomethionine + tRNA(Met) <=> AMP + Diphosphate + Selenomethionyl-tRNA(Met) (R04773, EC 6.1.1.10). Catalysed by methionyl-tRNA synthetase: I203_104369 (30160497), I203_102025 (30163034).
L-Selenocysteine <=> L-Selenocystathionine. O-Succinyl-L-homoserine + L-Selenocysteine <=> L-Selenocystathionine + Succinate (R04946, EC 2.5.1.48). Catalysed by cystathionine gamma-synthase: I203_101245.
D-Urobilinogen <=> Bilirubin beta-diglucuronide. Bilirubin beta-diglucuronide + 2 H2O + 3 Reduced acceptor <=> D-Urobilinogen + 2 D-Glucuronate + 3 Acceptor (R04979, EC 3.2.1.31). Catalysed by beta-glucuronidase: I203_101813.
trans-3-Chloroacrylic acid <=> trans-3-Chloroallyl aldehyde. trans-3-Chloroallyl aldehyde + H2O <=> trans-3-Chloroacrylic acid + 2 H+ (R05237, EC 1.2.1.3). Catalysed by aldehyde dehydrogenase (NAD+): I203_104745, I203_105351, I203_100418, I203_105095.
trans-3-Chloroallyl aldehyde <=> trans-3-Chloro-2-propene-1-ol. trans-3-Chloro-2-propene-1-ol + NAD+ <=> trans-3-Chloroallyl aldehyde + NADH + H+ (R05233, EC 1.1.1.1). Catalysed by S-(hydroxymethyl)glutathione dehydrogenase / alcohol dehydrogenase: I203_108601; alcohol dehydrogenase, propanol-preferring: I203_104965.
cis-3-Chloroacrylic acid <=> cis-3-Chloroallyl aldehyde. cis-3-Chloroallyl aldehyde + H2O <=> cis-3-Chloroacrylic acid + 2 H+ (R05238, EC 1.2.1.3). Catalysed by aldehyde dehydrogenase (NAD+): I203_104745, I203_105351, I203_100418, I203_105095.
cis-3-Chloroallyl aldehyde <=> cis-3-Chloro-2-propene-1-ol. cis-3-Chloro-2-propene-1-ol + NAD+ <=> cis-3-Chloroallyl aldehyde + NADH + H+ (R05234, EC 1.1.1.1). Catalysed by S-(hydroxymethyl)glutathione dehydrogenase / alcohol dehydrogenase: I203_108601; alcohol dehydrogenase, propanol-preferring: I203_104965.
Chloroacetic acid <=> Chloroacetaldehyde. Chloroacetaldehyde + NAD+ + H2O <=> Chloroacetic acid + NADH + H+ (R05286, EC 1.2.1.3). Catalysed by aldehyde dehydrogenase (NAD+): I203_104745, I203_105351, I203_100418, I203_105095.
Chloroacetic acid <=> Glycolate. Chloroacetic acid + H2O <=> Glycolate + Hydrochloric acid (R05287, EC 3.8.1.2). Catalysed by 2-haloacid dehalogenase: I203_107392 (30161957), I203_101855 (30162864).
cis-2-Chloro-4-carboxymethylenebut-2-en-1,4-olide <=> 2-Chloromaleylacetate. cis-2-Chloro-4-carboxymethylenebut-2-en-1,4-olide + H2O <=> 2-Chloromaleylacetate (R05511, EC 3.1.1.45). Catalysed by carboxymethylenebutenolidase: I203_100613.
1-Phosphatidyl-1D-myo-inositol 3,5-bisphosphate <=> 1-Phosphatidyl-1D-myo-inositol 3-phosphate. ATP + 1-Phosphatidyl-1D-myo-inositol 3-phosphate <=> ADP + 1-Phosphatidyl-1D-myo-inositol 3,5-bisphosphate (R05802, EC 2.7.1.150). Catalysed by 1-phosphatidylinositol-3-phosphate 5-kinase: I203_102221 (30163231), I203_106650 (30166665).
L-Allothreonine <=> Glycine. L-Allothreonine <=> Glycine + Acetaldehyde (R06171, EC 4.1.2.48). Catalysed by threonine aldolase: I203_106452.
D-Arabitol <=> D-Ribulose. D-Arabitol + NAD+ <=> D-Ribulose + NADH + H+ (R07134, EC 1.1.1.250). Catalysed by D-arabinitol 2-dehydrogenase: I203_101559 (30165425).
D-Arabitol <=> D-Xylulose. D-Arabitol + NADP+ <=> D-Xylulose + NADPH + H+ (R07143, EC 1.1.1.287). Catalysed by D-arabinitol dehydrogenase (NADP+): I203_101336 (30162787).
D-Arabitol <=> D-Ribulose. D-Arabitol + NADP+ <=> D-Ribulose + NADPH + H+ (R07144, EC 1.1.1.287). Catalysed by D-arabinitol dehydrogenase (NADP+): I203_101336.
(R)-Lipoate <=> Lipoyl-AMP. ATP + (R)-Lipoate <=> Diphosphate + Lipoyl-AMP (R07770, EC 6.3.1.20). Catalysed by lipoate---protein ligase: I203_108057.
4-Fluoromuconolactone <=> 2-Maleylacetate. 4-Fluoromuconolactone + H2O <=> 2-Maleylacetate + Hydrofluoric acid (R08121, EC 3.1.1.45). Catalysed by carboxymethylenebutenolidase: I203_100613.
Phosphatidylinositol-3,4,5-trisphosphate <=> 1-Phosphatidyl-1D-myo-inositol 3,4-bisphosphate. Phosphatidylinositol-3,4,5-trisphosphate + H2O <=> 1-Phosphatidyl-1D-myo-inositol 3,4-bisphosphate + Orthophosphate (R09827, EC 3.1.3.36). Catalysed by inositol polyphosphate 5-phosphatase INPP5B/F: I203_105848; synaptojanin: I203_101381.
Leukotriene C4 <=> Leukotriene D4. Leukotriene C4 + H2O <=> Leukotriene D4 + L-Glutamate (R09875, EC 3.4.19.14). Catalysed by gamma-glutamyltranspeptidase / glutathione hydrolase / leukotriene-C4 hydrolase: I203_107531.
1D-chiro-Inositol <=> 1-Keto-D-chiro-inositol. 1D-chiro-Inositol + NAD+ <=> 1-Keto-D-chiro-inositol + NADH + H+ (R09951, EC 1.1.1.369). Catalysed by myo-inositol 2-dehydrogenase / D-chiro-inositol 1-dehydrogenase: I203_100990, I203_103270.
Linamarin <=> Acetone cyanohydrin. Linamarin + H2O <=> Acetone cyanohydrin + beta-D-Glucose (R10040, EC 3.2.1.21). Catalysed by beta-glucosidase: I203_102655; beta-glucosidase: I203_104805, I203_104626, I203_100997, I203_102635, I203_103695, I203_106597.
L-Rhamnose <=> L-Rhamnono-1,4-lactone. L-Rhamnose + NADP+ <=> L-Rhamnono-1,4-lactone + NADPH + H+ (R10788, EC 1.1.1.377, 1.1.1.378). Catalysed by L-rhamnose 1-dehydrogenase: I203_108529.
Very-long-chain (3R)-3-hydroxyacyl-CoA <=> Very-long-chain 3-oxoacyl-CoA. Very-long-chain (3R)-3-hydroxyacyl-CoA + NADP+ <=> Very-long-chain 3-oxoacyl-CoA + NADPH + H+ (R10826, EC 1.1.1.330). Catalysed by 17beta-estradiol 17-dehydrogenase / very-long-chain 3-oxoacyl-CoA reductase: I203_103878.
Very-long-chain (3R)-3-hydroxyacyl-CoA <=> Very-long-chain trans-2,3-dehydroacyl-CoA. Very-long-chain (3R)-3-hydroxyacyl-CoA <=> Very-long-chain trans-2,3-dehydroacyl-CoA + H2O (R10827, EC 4.2.1.134). Catalysed by very-long-chain (3R)-3-hydroxyacyl-CoA dehydratase: I203_102993 (30163784).
L-Allothreonine <=> L-2-Amino-3-oxobutanoic acid. L-Allothreonine + NADP+ <=> L-2-Amino-3-oxobutanoic acid + NADPH + H+ (R10851, EC 1.1.1.381). Catalysed by 3-hydroxy acid dehydrogenase / malonic semialdehyde reductase: I203_108023.
1-Phosphatidyl-1D-myo-inositol 3,5-bisphosphate <=> 1-Phosphatidyl-1D-myo-inositol 5-phosphate. 1-Phosphatidyl-1D-myo-inositol 3,5-bisphosphate + H2O <=> 1-Phosphatidyl-1D-myo-inositol 5-phosphate + Orthophosphate (R10928, EC 3.1.3.95). Catalysed by myotubularin-related protein 6/7/8: I203_105638 (30161265).
(S)-2-Aminobutanoate <=> 2-Oxobutanoate. (S)-2-Aminobutanoate + 2-Oxoglutarate <=> 2-Oxobutanoate + L-Glutamate (R10991, EC 2.6.1.42). Catalysed by branched-chain amino acid aminotransferase: I203_105403, I203_101707.
(S)-2-Aminobutanoate <=> gamma-L-Glutamyl-L-2-aminobutyrate. ATP + L-Glutamate + (S)-2-Aminobutanoate <=> ADP + Orthophosphate + gamma-L-Glutamyl-L-2-aminobutyrate (R10993, EC 6.3.2.2). Catalysed by glutamate---cysteine ligase catalytic subunit: I203_101721.
gamma-L-Glutamyl-L-2-aminobutyrate <=> Ophthalmate. ATP + gamma-L-Glutamyl-L-2-aminobutyrate + Glycine <=> ADP + Orthophosphate + Ophthalmate (R10994, EC 6.3.2.3). Catalysed by glutathione synthase: I203_107442.
L-Rhamnose <=> L-Rhamnono-1,4-lactone. L-Rhamnose + NAD+ <=> L-Rhamnono-1,4-lactone + NADH + H+ (R10995, EC 1.1.1.378). Catalysed by L-rhamnose 1-dehydrogenase: I203_108529.
(R)-Lipoate <=> Enzyme N6-(lipoyl)lysine. ATP + (R)-Lipoate + [Lipoyl-carrier protein]-L-lysine <=> Protein N6-(lipoyl)lysine + AMP + Diphosphate (R11143, EC 6.3.1.20). Catalysed by lipoate---protein ligase: I203_108057.
1-Phosphatidyl-1D-myo-inositol 3,5-bisphosphate <=> 1-Phosphatidyl-1D-myo-inositol 3-phosphate. 1-Phosphatidyl-1D-myo-inositol 3,5-bisphosphate + H2O <=> 1-Phosphatidyl-1D-myo-inositol 3-phosphate + Orthophosphate (R12124, EC 3.1.3.-). Catalysed by phosphatidylinositol 3,5-bisphosphate 5-phosphatase: I203_102779 (30163566).
(R)-Lipoate <=> Lipoylprotein. ATP + (R)-Lipoate + Glycine cleavage system H <=> Lipoylprotein + AMP + Diphosphate (R12433, EC 6.3.1.20). Catalysed by lipoate---protein ligase: I203_108057.
Dihydrolipoate <=> Dihydrolipoyl-AMP. ATP + Dihydrolipoate <=> Dihydrolipoyl-AMP + Diphosphate (R12434). Catalysed by lipoate---protein ligase: I203_108057.
C22972 <=> C22966 + Hexadecanoic acid. C22972 + H2O <=> C22966 + Hexadecanoic acid (R12687, EC 3.-.-.-). Catalysed by GPI inositol-deacylase: I203_105394.
C22966 <=> C22967. C22966 + H2O <=> C22967 + Unsaturated fatty acid (R13395, EC 3.1.1.-). Catalysed by post-GPI attachment to proteins factor 3: I203_101832.
Daidzin <=> Daidzein. Daidzin + H2O <=> Daidzein + beta-D-Glucose (R13051, EC 3.2.1.21). Catalysed by beta-glucosidase: I203_104805, I203_104626, I203_100997, I203_102635, I203_103695, I203_106597.

## Other genes on the map
I203_102791 (30163578): ubiquinol-cytochrome c reductase iron-sulfur subunit [K00411; EC 7.1.1.8]
I203_100345 (30165597): ubiquinol-cytochrome c reductase cytochrome c1 subunit [K00413]
I203_103705 (30164014): ubiquinol-cytochrome c reductase core subunit 2 [K00415]
I203_105231 (30160863): ubiquinol-cytochrome c reductase subunit 6 [K00416]
I203_100014 (30168061): uncharacterized protein [K00417]
I203_100230 (30165711): ubiquinol-cytochrome c reductase subunit 8 [K00418]
I203_103305 (30165824): ubiquinol-cytochrome c reductase subunit 10 [K00420]
I203_107176 (30161736): stearoyl-CoA desaturase (Delta-9 desaturase) [K00507; EC 1.14.19.1]
I203_100433 (30165510): stearoyl-CoA desaturase (Delta-9 desaturase) [K00507; EC 1.14.19.1]
I203_105039 (30159827): H+-transporting ATPase [K01535; EC 7.1.2.1]
I203_101714 (30167093): H+-transporting ATPase [K01535; EC 7.1.2.1]
I203_102501 (30166430): F-type H+-transporting ATP synthase subunit e [K01549]
I203_106269 (30164555): F-type H+-transporting ATPase subunit b [K02127]
I203_105110 (30160747): F-type H+-transporting ATPase subunit alpha [K02132]
I203_100127 (30167724): F-type H+-transporting ATPase subunit beta [K02133; EC 7.1.2.2]
I203_107890 (30164597): F-type H+-transporting ATPase subunit delta [K02134]
I203_107361 (30161920): F-type H+-transporting ATPase subunit epsilon [K02135]
I203_102991 (30163782): F-type H+-transporting ATPase subunit gamma [K02136]
I203_102204 (30163214): F-type H+-transporting ATPase subunit O [K02137]
I203_108417 (30165125): F-type H+-transporting ATPase subunit d [K02138]
I203_101551 (30165417): F-type H+-transporting ATPase subunit f [K02139]
I203_101564 (90568183): F-type H+-transporting ATPase subunit g [K02140]
I203_107469 (30162035): F-type H+-transporting ATPase subunit h [K02141]
I203_100553 (30166941): V-type H+-transporting ATPase subunit H [K02144]
I203_102708 (30163498): V-type H+-transporting ATPase subunit A [K02145; EC 7.1.2.2]
I203_105643 (30161270): V-type H+-transporting ATPase subunit d [K02146]
I203_103071 (30167370): V-type H+-transporting ATPase subunit B [K02147]
I203_101402 (30165269): V-type H+-transporting ATPase subunit C [K02148]
I203_104709 (30160159): V-type H+-transporting ATPase subunit D [K02149]
I203_101212 (30162661): V-type H+-transporting ATPase subunit E [K02150]
I203_105217 (30160849): V-type H+-transporting ATPase subunit F [K02151]
I203_100336 (30165606): V-type H+-transporting ATPase subunit G [K02152]
I203_103840 (30163879): V-type H+-transporting ATPase subunit e [K02153]
I203_102345 (30166279): V-type H+-transporting ATPase subunit a [K02154]
I203_105814 (30161439): V-type H+-transporting ATPase 16kDa proteolipid subunit [K02155]
I203_103999 (30166114): V-type H+-transporting ATPase 16kDa proteolipid subunit [K02155]
I203_108448 (30165156): cytochrome c oxidase assembly protein subunit 11 [K02258]
I203_100905 (30162358): cytochrome c oxidase assembly protein subunit 17 [K02260]
I203_105837 (30161461): cytochrome c oxidase subunit 4 [K02263]
I203_108332 (30165036): cytochrome c oxidase subunit 5a [K02264]
I203_103712 (30164006): cytochrome c oxidase subunit 5b [K02265]
I203_101516 (30165381): cytochrome c oxidase subunit 6a [K02266]
I203_100393 (30165549): cytochrome c oxidase subunit 6b [K02267]
I203_102013 (30163022): cytochrome c oxidase subunit 7c [K02272]
I203_106531 (30166786): glucosamine-6-phosphate deaminase [K02564; EC 3.5.99.6]
I203_106288 (30164574): MFS transporter, PAT family, solute carrier family 33 (acetyl-CoA transportor), member 1 [K03372; EC 2.3.1.-]
I203_106978 (30167919): V-type H+-transporting ATPase 21kDa proteolipid subunit [K03661]
I203_104884 (30159987): NADH:quinone reductase (non-electrogenic) [K03885; EC 1.6.5.9]
I203_100731 (30166549): NADH:quinone reductase (non-electrogenic) [K03885; EC 1.6.5.9]
I203_100202 (30165739): NADH dehydrogenase (ubiquinone) Fe-S protein 4 [K03937]
I203_105787 (30161412): NADH dehydrogenase (ubiquinone) Fe-S protein 5 [K03938]
I203_106715 (30167616): NADH dehydrogenase (ubiquinone) Fe-S protein 6 [K03939]
I203_101065 (30162514): NADH dehydrogenase (ubiquinone) 1 alpha subcomplex subunit 2 [K03946]
I203_104310 (30160556): NADH dehydrogenase (ubiquinone) 1 alpha subcomplex subunit 4 [K03948]
I203_106805 (30167705): NADH dehydrogenase (ubiquinone) 1 alpha subcomplex subunit 5 [K03949]
I203_101218 (30162667): NADH dehydrogenase (ubiquinone) 1 alpha subcomplex subunit 6 [K03950]
I203_103960 (30166079): NADH dehydrogenase (ubiquinone) 1 alpha subcomplex subunit 8 [K03952]
I203_107476 (30162042): NADH dehydrogenase (ubiquinone) 1 alpha subcomplex subunit 9 [K03953]
I203_101996 (30163005): NADH dehydrogenase (ubiquinone) 1 alpha/beta subcomplex 1, acyl-carrier protein [K03955]
I203_103573 (30164141): NADH dehydrogenase (ubiquinone) 1 beta subcomplex subunit 3 [K03959]
I203_106402 (30167491): NADH dehydrogenase (ubiquinone) 1 beta subcomplex subunit 7 [K03963]
I203_104062 (30166180): NADH dehydrogenase (ubiquinone) 1 beta subcomplex subunit 8 [K03964]
I203_102902 (30163689): NADH dehydrogenase (ubiquinone) 1 beta subcomplex subunit 9 [K03965]
I203_103866 (30163853): GPI-anchor transamidase subunit GAA1 [K05289]
I203_105229 (30160861): GPI-anchor transamidase subunit K [K05290]
I203_100071 (30167779): GPI-anchor transamidase subunit S [K05291]
I203_104962 (30159907): GPI-anchor transamidase subunit T [K05292]
I203_103965 (30166083): GPI-anchor transamidase subunit U [K05293]
I203_104931 (30159938): uncharacterized protein [K05535; EC 2.4.1.-]
I203_100571 (30166958): cytochrome c [K08738]
I203_102154 (30163164): omega-6 fatty acid desaturase / acyl-lipid omega-6 desaturase (Delta-12 desaturase) [K10256; EC 1.14.19.6, 1.14.19.22]
I203_104566 (30160302): NADH dehydrogenase (ubiquinone) 1 alpha subcomplex subunit 12 [K11352]
I203_102837 (30163624): NADH dehydrogenase (ubiquinone) 1 alpha subcomplex subunit 13 [K11353]
I203_103454 (30165970): 6-phosphofructo-2-kinase / fructose-2,6-biphosphatase 2 [K19029; EC 2.7.1.105, 3.1.3.46]
I203_100582 (30166969): 6-phosphofructo-2-kinase / fructose-2,6-biphosphatase 4 [K19030; EC 2.7.1.105, 3.1.3.46]
I203_100183 (30167903): membrane-bound O-acyltransferase GUP1_2 [K25162]

Name of this pathway: Metabolic pathways - Kwoniella mangroviensis
KEGG pathway kmg01100

## Modules complete in this genome
Shikimate pathway, phosphoenolpyruvate + erythrose-4P => chorismate (M00022)
Tryptophan biosynthesis, chorismate => tryptophan (M00023)
Tyrosine biosynthesis, chorismate => HPP => tyrosine (M00025)
GABA (gamma-Aminobutyrate) shunt (M00027)
C10-C20 isoprenoid biosynthesis, non-plant eukaryotes (M00367)
Histidine biosynthesis, PRPP => histidine (M00026)
Ornithine biosynthesis, glutamate => ornithine (M00028)
Lysine biosynthesis, AAA pathway, 2-oxoglutarate => 2-aminoadipate => lysine (M00030)
Ubiquinone biosynthesis, eukaryotes, 4-hydroxybenzoate + polyprenyl-PP => ubiquinone (M00128)
Adenine ribonucleotide biosynthesis, IMP => ADP,ATP (M00049)
Guanine ribonucleotide biosynthesis, IMP => GDP,GTP (M00050)
De novo pyrimidine biosynthesis, glutamine (+ PRPP) => UMP (M00051)
Pyrimidine ribonucleotide biosynthesis, UMP => UDP/UTP,CDP/CTP (M00052)
Polyamine biosynthesis, arginine => ornithine => putrescine (M00134)
Deoxyribonucleotide biosynthesis, ADP/GDP/CDP/UDP => dATP/dGTP/dCTP/dUTP (M00053)
Leucine degradation, leucine => acetoacetate + acetyl-CoA (M00036)
beta-Oxidation, acyl-CoA synthesis (M00086)
C1-unit interconversion, eukaryotes (M00141)
Cysteine biosynthesis, homocysteine + serine => cysteine (M00338)
NADH dehydrogenase (ubiquinone) Fe-S protein/flavoprotein complex, mitochondria (M00143)
Succinate dehydrogenase (ubiquinone) (M00148)
Citrate cycle, first carbon oxidation, oxaloacetate => 2-oxoglutarate (M00010)
Citrate cycle, second carbon oxidation, 2-oxoglutarate => oxaloacetate (M00011)
Glyoxylate cycle (M00012)
Glycolysis, core module involving three-carbon compounds (M00002)
Gluconeogenesis, oxaloacetate => fructose-6P (M00003)
Pentose phosphate pathway (Pentose phosphate cycle) (M00004)
PRPP biosynthesis, ribose-5P => PRPP (M00005)
Lysine biosynthesis, 2-oxoglutarate => 2-oxoadipate (M00433)
Pentose phosphate pathway, oxidative phase, glucose-6P => ribulose-5P (M00006)
Glycolysis (Embden-Meyerhof pathway), glucose => pyruvate (M00001)
Pentose phosphate pathway, non-oxidative phase, fructose-6P => ribose-5P (M00007)
Citrate cycle (TCA cycle, Krebs cycle) (M00009)
Ergocalciferol biosynthesis, FPP => ergosterol/ergocalciferol (M00102)
Proline biosynthesis, glutamate => proline (M00015)
Threonine biosynthesis, aspartate => homoserine => threonine (M00018)
Biotin biosynthesis, pimeloyl-ACP/CoA => biotin (M00123)
Lycopene biosynthesis, geranylgeranyl-PP => lycopene (M00097)
Acylglycerol degradation (M00098)
Sphingosine degradation (M00100)
Assimilatory sulfate reduction, sulfate => H2S (M00176)
UDP-Glc biosynthesis, Glc => UDP-Glc (M00549)
Glycine cleavage system (M00621)
N-glycosylation by oligosaccharyltransferase (M00072)
Leucine biosynthesis, 2-oxoisovalerate => 2-oxoisocaproate (M00432)
Fatty acid biosynthesis, initiation (M00082)
Fatty acid biosynthesis, elongation (M00083)
Pyruvate oxidation, pyruvate => acetyl-CoA (M00307)
beta-Oxidation (M00087)
Phosphatidylcholine (PC) biosynthesis, PE => PC (M00091)
Phosphatidylethanolamine (PE) biosynthesis, PA => PS => PE (M00093)
Ceramide biosynthesis (M00094)
Heme biosynthesis, animals and fungi, glycine => heme (M00868)
Arginine biosynthesis, ornithine => arginine (M00844)
Glycogen degradation, glycogen => glucose-6P (M00855)
Glycogen biosynthesis, glucose-1P => glycogen/starch (M00854)
Lipoic acid biosynthesis, eukaryotes, octanoyl-ACP => dihydrolipoyl-H (M00882)
UDP-GlcNAc biosynthesis, eukaryotes, Fru-6P => UDP-GlcNAc (M00892)
Pyrimidine deoxyribonucleotide biosynthesis, UDP => dTTP (M00938)
Proline degradation, proline => glutamate (M00970)
Proline metabolism (M00972)
Pyridoxal phosphate biosynthesis, R5P + glyceraldehyde-3P + glutamine => pyridoxal-P (M00916)
GDP-L-Fuc biosynthesis, GDP-Man => GDP-L-Fuc (M01016)
UDP-Galf biosynthesis, UDP-Glc => UDP-Galf (M01004)
GDP-Man biosynthesis, Man => GDP-Man (M01015)
GDP-Man biosynthesis, Fru-6P => GDP-Man (M01000)
